One subsystem of ecModel_batch (SysBioChalmers/EnzymeConstrained_humanModels), a genome-scale metabolic model of Homo sapiens: 326 reactions and 21 genes (part 2 of 6).

63. (No5)
   0.00010979 prot_P09668 [extracellular] + pmet_HMR_5263 [lysosome] → 417 ADP [lysosome] + 26 alanine [lysosome] + 7 arginine [lysosome] + 19 asparagine [lysosome] + 24 aspartate [lysosome] + 3 cysteine [lysosome] + 32 glutamate [lysosome] + 18 glutamine [lysosome] + 24 glycine [lysosome] + 432 H+ [lysosome] + 13 histidine [lysosome] + 20 isoleucine [lysosome] + 51 leucine [lysosome] + 34 lysine [lysosome] + 10 methionine [lysosome] + 27 phenylalanine [lysosome] + 417 Pi [lysosome] + 19 proline [lysosome] + 25 serine [lysosome] + 30 threonine [lysosome] + 3 tryptophan [lysosome] + 6 tyrosine [lysosome] + 27 valine [lysosome]
   Genes: CTSH

64. (No6)
   9.4805e-07 prot_P53634 [extracellular] + pmet_HMR_5263 [lysosome] → 417 ADP [lysosome] + 26 alanine [lysosome] + 7 arginine [lysosome] + 19 asparagine [lysosome] + 24 aspartate [lysosome] + 3 cysteine [lysosome] + 32 glutamate [lysosome] + 18 glutamine [lysosome] + 24 glycine [lysosome] + 432 H+ [lysosome] + 13 histidine [lysosome] + 20 isoleucine [lysosome] + 51 leucine [lysosome] + 34 lysine [lysosome] + 10 methionine [lysosome] + 27 phenylalanine [lysosome] + 417 Pi [lysosome] + 19 proline [lysosome] + 25 serine [lysosome] + 30 threonine [lysosome] + 3 tryptophan [lysosome] + 6 tyrosine [lysosome] + 27 valine [lysosome]
   Genes: CTSC

65. (No7)
   8.8464e-06 prot_P07339 [extracellular] + pmet_HMR_5263 [lysosome] → 417 ADP [lysosome] + 26 alanine [lysosome] + 7 arginine [lysosome] + 19 asparagine [lysosome] + 24 aspartate [lysosome] + 3 cysteine [lysosome] + 32 glutamate [lysosome] + 18 glutamine [lysosome] + 24 glycine [lysosome] + 432 H+ [lysosome] + 13 histidine [lysosome] + 20 isoleucine [lysosome] + 51 leucine [lysosome] + 34 lysine [lysosome] + 10 methionine [lysosome] + 27 phenylalanine [lysosome] + 417 Pi [lysosome] + 19 proline [lysosome] + 25 serine [lysosome] + 30 threonine [lysosome] + 3 tryptophan [lysosome] + 6 tyrosine [lysosome] + 27 valine [lysosome]
   Genes: CTSD

66. (No8)
   7.716e-07 prot_O96009 [extracellular] + pmet_HMR_5263 [lysosome] → 417 ADP [lysosome] + 26 alanine [lysosome] + 7 arginine [lysosome] + 19 asparagine [lysosome] + 24 aspartate [lysosome] + 3 cysteine [lysosome] + 32 glutamate [lysosome] + 18 glutamine [lysosome] + 24 glycine [lysosome] + 432 H+ [lysosome] + 13 histidine [lysosome] + 20 isoleucine [lysosome] + 51 leucine [lysosome] + 34 lysine [lysosome] + 10 methionine [lysosome] + 27 phenylalanine [lysosome] + 417 Pi [lysosome] + 19 proline [lysosome] + 25 serine [lysosome] + 30 threonine [lysosome] + 3 tryptophan [lysosome] + 6 tyrosine [lysosome] + 27 valine [lysosome]
   Genes: NAPSA

67. (No9)
   5.5556e-06 prot_P07711 [extracellular] + pmet_HMR_5263 [lysosome] → 417 ADP [lysosome] + 26 alanine [lysosome] + 7 arginine [lysosome] + 19 asparagine [lysosome] + 24 aspartate [lysosome] + 3 cysteine [lysosome] + 32 glutamate [lysosome] + 18 glutamine [lysosome] + 24 glycine [lysosome] + 432 H+ [lysosome] + 13 histidine [lysosome] + 20 isoleucine [lysosome] + 51 leucine [lysosome] + 34 lysine [lysosome] + 10 methionine [lysosome] + 27 phenylalanine [lysosome] + 417 Pi [lysosome] + 19 proline [lysosome] + 25 serine [lysosome] + 30 threonine [lysosome] + 3 tryptophan [lysosome] + 6 tyrosine [lysosome] + 27 valine [lysosome]
   Genes: CTSL

68. (No10)
   1.7806e-06 prot_O60911 [extracellular] + pmet_HMR_5263 [lysosome] → 417 ADP [lysosome] + 26 alanine [lysosome] + 7 arginine [lysosome] + 19 asparagine [lysosome] + 24 aspartate [lysosome] + 3 cysteine [lysosome] + 32 glutamate [lysosome] + 18 glutamine [lysosome] + 24 glycine [lysosome] + 432 H+ [lysosome] + 13 histidine [lysosome] + 20 isoleucine [lysosome] + 51 leucine [lysosome] + 34 lysine [lysosome] + 10 methionine [lysosome] + 27 phenylalanine [lysosome] + 417 Pi [lysosome] + 19 proline [lysosome] + 25 serine [lysosome] + 30 threonine [lysosome] + 3 tryptophan [lysosome] + 6 tyrosine [lysosome] + 27 valine [lysosome]
   Genes: CTSV

69. (No11)
   3.0525e-06 prot_P43235 [extracellular] + pmet_HMR_5263 [lysosome] → 417 ADP [lysosome] + 26 alanine [lysosome] + 7 arginine [lysosome] + 19 asparagine [lysosome] + 24 aspartate [lysosome] + 3 cysteine [lysosome] + 32 glutamate [lysosome] + 18 glutamine [lysosome] + 24 glycine [lysosome] + 432 H+ [lysosome] + 13 histidine [lysosome] + 20 isoleucine [lysosome] + 51 leucine [lysosome] + 34 lysine [lysosome] + 10 methionine [lysosome] + 27 phenylalanine [lysosome] + 417 Pi [lysosome] + 19 proline [lysosome] + 25 serine [lysosome] + 30 threonine [lysosome] + 3 tryptophan [lysosome] + 6 tyrosine [lysosome] + 27 valine [lysosome]
   Genes: CTSK

70. (No12)
   6.3131e-06 prot_P25774 [extracellular] + pmet_HMR_5263 [lysosome] → 417 ADP [lysosome] + 26 alanine [lysosome] + 7 arginine [lysosome] + 19 asparagine [lysosome] + 24 aspartate [lysosome] + 3 cysteine [lysosome] + 32 glutamate [lysosome] + 18 glutamine [lysosome] + 24 glycine [lysosome] + 432 H+ [lysosome] + 13 histidine [lysosome] + 20 isoleucine [lysosome] + 51 leucine [lysosome] + 34 lysine [lysosome] + 10 methionine [lysosome] + 27 phenylalanine [lysosome] + 417 Pi [lysosome] + 19 proline [lysosome] + 25 serine [lysosome] + 30 threonine [lysosome] + 3 tryptophan [lysosome] + 6 tyrosine [lysosome] + 27 valine [lysosome]
   Genes: CTSS

71. (No13)
   7.6313e-07 prot_P07858 [extracellular] + pmet_HMR_5263 [lysosome] → 417 ADP [lysosome] + 26 alanine [lysosome] + 7 arginine [lysosome] + 19 asparagine [lysosome] + 24 aspartate [lysosome] + 3 cysteine [lysosome] + 32 glutamate [lysosome] + 18 glutamine [lysosome] + 24 glycine [lysosome] + 432 H+ [lysosome] + 13 histidine [lysosome] + 20 isoleucine [lysosome] + 51 leucine [lysosome] + 34 lysine [lysosome] + 10 methionine [lysosome] + 27 phenylalanine [lysosome] + 417 Pi [lysosome] + 19 proline [lysosome] + 25 serine [lysosome] + 30 threonine [lysosome] + 3 tryptophan [lysosome] + 6 tyrosine [lysosome] + 27 valine [lysosome]
   Genes: CTSB

72. (No14)
   6.6677e-06 prot_O14773 [extracellular] + pmet_HMR_5263 [lysosome] → 417 ADP [lysosome] + 26 alanine [lysosome] + 7 arginine [lysosome] + 19 asparagine [lysosome] + 24 aspartate [lysosome] + 3 cysteine [lysosome] + 32 glutamate [lysosome] + 18 glutamine [lysosome] + 24 glycine [lysosome] + 432 H+ [lysosome] + 13 histidine [lysosome] + 20 isoleucine [lysosome] + 51 leucine [lysosome] + 34 lysine [lysosome] + 10 methionine [lysosome] + 27 phenylalanine [lysosome] + 417 Pi [lysosome] + 19 proline [lysosome] + 25 serine [lysosome] + 30 threonine [lysosome] + 3 tryptophan [lysosome] + 6 tyrosine [lysosome] + 27 valine [lysosome]
   Genes: TPP1

73. (No15)
   7.6313e-07 prot_P56202 [extracellular] + pmet_HMR_5263 [lysosome] → 417 ADP [lysosome] + 26 alanine [lysosome] + 7 arginine [lysosome] + 19 asparagine [lysosome] + 24 aspartate [lysosome] + 3 cysteine [lysosome] + 32 glutamate [lysosome] + 18 glutamine [lysosome] + 24 glycine [lysosome] + 432 H+ [lysosome] + 13 histidine [lysosome] + 20 isoleucine [lysosome] + 51 leucine [lysosome] + 34 lysine [lysosome] + 10 methionine [lysosome] + 27 phenylalanine [lysosome] + 417 Pi [lysosome] + 19 proline [lysosome] + 25 serine [lysosome] + 30 threonine [lysosome] + 3 tryptophan [lysosome] + 6 tyrosine [lysosome] + 27 valine [lysosome]
   Genes: CTSW

74. (No16)
   9.5785e-05 prot_Q9UBX1 [extracellular] + pmet_HMR_5263 [lysosome] → 417 ADP [lysosome] + 26 alanine [lysosome] + 7 arginine [lysosome] + 19 asparagine [lysosome] + 24 aspartate [lysosome] + 3 cysteine [lysosome] + 32 glutamate [lysosome] + 18 glutamine [lysosome] + 24 glycine [lysosome] + 432 H+ [lysosome] + 13 histidine [lysosome] + 20 isoleucine [lysosome] + 51 leucine [lysosome] + 34 lysine [lysosome] + 10 methionine [lysosome] + 27 phenylalanine [lysosome] + 417 Pi [lysosome] + 19 proline [lysosome] + 25 serine [lysosome] + 30 threonine [lysosome] + 3 tryptophan [lysosome] + 6 tyrosine [lysosome] + 27 valine [lysosome]
   Genes: CTSF

75. (No17)
   7.716e-07 prot_P14091 [extracellular] + pmet_HMR_5263 [lysosome] → 417 ADP [lysosome] + 26 alanine [lysosome] + 7 arginine [lysosome] + 19 asparagine [lysosome] + 24 aspartate [lysosome] + 3 cysteine [lysosome] + 32 glutamate [lysosome] + 18 glutamine [lysosome] + 24 glycine [lysosome] + 432 H+ [lysosome] + 13 histidine [lysosome] + 20 isoleucine [lysosome] + 51 leucine [lysosome] + 34 lysine [lysosome] + 10 methionine [lysosome] + 27 phenylalanine [lysosome] + 417 Pi [lysosome] + 19 proline [lysosome] + 25 serine [lysosome] + 30 threonine [lysosome] + 3 tryptophan [lysosome] + 6 tyrosine [lysosome] + 27 valine [lysosome]
   Genes: CTSE

76. (No18)
   7.6313e-07 prot_P43234 [extracellular] + pmet_HMR_5263 [lysosome] → 417 ADP [lysosome] + 26 alanine [lysosome] + 7 arginine [lysosome] + 19 asparagine [lysosome] + 24 aspartate [lysosome] + 3 cysteine [lysosome] + 32 glutamate [lysosome] + 18 glutamine [lysosome] + 24 glycine [lysosome] + 432 H+ [lysosome] + 13 histidine [lysosome] + 20 isoleucine [lysosome] + 51 leucine [lysosome] + 34 lysine [lysosome] + 10 methionine [lysosome] + 27 phenylalanine [lysosome] + 417 Pi [lysosome] + 19 proline [lysosome] + 25 serine [lysosome] + 30 threonine [lysosome] + 3 tryptophan [lysosome] + 6 tyrosine [lysosome] + 27 valine [lysosome]
   Genes: CTSO

77. (arm)
   apoB100 + 4560 ATP + 9120 H2O → pmet_HMR_5265  (lysosome)
   Genes: CTSA or CTSG or LGMN or CTSZ or CTSH or CTSC or CTSD or NAPSA or CTSL or CTSV or CTSK or CTSS or CTSB or TPP1 or CTSW or CTSF or CTSE or CTSO

78. (No1)
   1.5632e-07 prot_P10619 [extracellular] + pmet_HMR_5265 [lysosome] → 4560 ADP [lysosome] + 275 alanine [lysosome] + 150 arginine [lysosome] + 247 asparagine [lysosome] + 233 aspartate [lysosome] + 25 cysteine [lysosome] + 298 glutamate [lysosome] + 230 glutamine [lysosome] + 207 glycine [lysosome] + 4584 H+ [lysosome] + 115 histidine [lysosome] + 285 isoleucine [lysosome] + 533 leucine [lysosome] + 357 lysine [lysosome] + 79 methionine [lysosome] + 224 phenylalanine [lysosome] + 4560 Pi [lysosome] + 171 proline [lysosome] + 392 serine [lysosome] + 300 threonine [lysosome] + 37 tryptophan [lysosome] + 151 tyrosine [lysosome] + 252 valine [lysosome]
   Genes: CTSA

79. (No2)
   2.7778e-06 prot_P08311 [extracellular] + pmet_HMR_5265 [lysosome] → 4560 ADP [lysosome] + 275 alanine [lysosome] + 150 arginine [lysosome] + 247 asparagine [lysosome] + 233 aspartate [lysosome] + 25 cysteine [lysosome] + 298 glutamate [lysosome] + 230 glutamine [lysosome] + 207 glycine [lysosome] + 4584 H+ [lysosome] + 115 histidine [lysosome] + 285 isoleucine [lysosome] + 533 leucine [lysosome] + 357 lysine [lysosome] + 79 methionine [lysosome] + 224 phenylalanine [lysosome] + 4560 Pi [lysosome] + 171 proline [lysosome] + 392 serine [lysosome] + 300 threonine [lysosome] + 37 tryptophan [lysosome] + 151 tyrosine [lysosome] + 252 valine [lysosome]
   Genes: CTSG

80. (No3)
   6.0386e-06 prot_Q99538 [extracellular] + pmet_HMR_5265 [lysosome] → 4560 ADP [lysosome] + 275 alanine [lysosome] + 150 arginine [lysosome] + 247 asparagine [lysosome] + 233 aspartate [lysosome] + 25 cysteine [lysosome] + 298 glutamate [lysosome] + 230 glutamine [lysosome] + 207 glycine [lysosome] + 4584 H+ [lysosome] + 115 histidine [lysosome] + 285 isoleucine [lysosome] + 533 leucine [lysosome] + 357 lysine [lysosome] + 79 methionine [lysosome] + 224 phenylalanine [lysosome] + 4560 Pi [lysosome] + 171 proline [lysosome] + 392 serine [lysosome] + 300 threonine [lysosome] + 37 tryptophan [lysosome] + 151 tyrosine [lysosome] + 252 valine [lysosome]
   Genes: LGMN

81. (No4)
   4.5687e-05 prot_Q9UBR2 [extracellular] + pmet_HMR_5265 [lysosome] → 4560 ADP [lysosome] + 275 alanine [lysosome] + 150 arginine [lysosome] + 247 asparagine [lysosome] + 233 aspartate [lysosome] + 25 cysteine [lysosome] + 298 glutamate [lysosome] + 230 glutamine [lysosome] + 207 glycine [lysosome] + 4584 H+ [lysosome] + 115 histidine [lysosome] + 285 isoleucine [lysosome] + 533 leucine [lysosome] + 357 lysine [lysosome] + 79 methionine [lysosome] + 224 phenylalanine [lysosome] + 4560 Pi [lysosome] + 171 proline [lysosome] + 392 serine [lysosome] + 300 threonine [lysosome] + 37 tryptophan [lysosome] + 151 tyrosine [lysosome] + 252 valine [lysosome]
   Genes: CTSZ

82. (No5)
   0.00010979 prot_P09668 [extracellular] + pmet_HMR_5265 [lysosome] → 4560 ADP [lysosome] + 275 alanine [lysosome] + 150 arginine [lysosome] + 247 asparagine [lysosome] + 233 aspartate [lysosome] + 25 cysteine [lysosome] + 298 glutamate [lysosome] + 230 glutamine [lysosome] + 207 glycine [lysosome] + 4584 H+ [lysosome] + 115 histidine [lysosome] + 285 isoleucine [lysosome] + 533 leucine [lysosome] + 357 lysine [lysosome] + 79 methionine [lysosome] + 224 phenylalanine [lysosome] + 4560 Pi [lysosome] + 171 proline [lysosome] + 392 serine [lysosome] + 300 threonine [lysosome] + 37 tryptophan [lysosome] + 151 tyrosine [lysosome] + 252 valine [lysosome]
   Genes: CTSH

83. (No6)
   9.4805e-07 prot_P53634 [extracellular] + pmet_HMR_5265 [lysosome] → 4560 ADP [lysosome] + 275 alanine [lysosome] + 150 arginine [lysosome] + 247 asparagine [lysosome] + 233 aspartate [lysosome] + 25 cysteine [lysosome] + 298 glutamate [lysosome] + 230 glutamine [lysosome] + 207 glycine [lysosome] + 4584 H+ [lysosome] + 115 histidine [lysosome] + 285 isoleucine [lysosome] + 533 leucine [lysosome] + 357 lysine [lysosome] + 79 methionine [lysosome] + 224 phenylalanine [lysosome] + 4560 Pi [lysosome] + 171 proline [lysosome] + 392 serine [lysosome] + 300 threonine [lysosome] + 37 tryptophan [lysosome] + 151 tyrosine [lysosome] + 252 valine [lysosome]
   Genes: CTSC

84. (No7)
   8.8464e-06 prot_P07339 [extracellular] + pmet_HMR_5265 [lysosome] → 4560 ADP [lysosome] + 275 alanine [lysosome] + 150 arginine [lysosome] + 247 asparagine [lysosome] + 233 aspartate [lysosome] + 25 cysteine [lysosome] + 298 glutamate [lysosome] + 230 glutamine [lysosome] + 207 glycine [lysosome] + 4584 H+ [lysosome] + 115 histidine [lysosome] + 285 isoleucine [lysosome] + 533 leucine [lysosome] + 357 lysine [lysosome] + 79 methionine [lysosome] + 224 phenylalanine [lysosome] + 4560 Pi [lysosome] + 171 proline [lysosome] + 392 serine [lysosome] + 300 threonine [lysosome] + 37 tryptophan [lysosome] + 151 tyrosine [lysosome] + 252 valine [lysosome]
   Genes: CTSD

85. (No8)
   7.716e-07 prot_O96009 [extracellular] + pmet_HMR_5265 [lysosome] → 4560 ADP [lysosome] + 275 alanine [lysosome] + 150 arginine [lysosome] + 247 asparagine [lysosome] + 233 aspartate [lysosome] + 25 cysteine [lysosome] + 298 glutamate [lysosome] + 230 glutamine [lysosome] + 207 glycine [lysosome] + 4584 H+ [lysosome] + 115 histidine [lysosome] + 285 isoleucine [lysosome] + 533 leucine [lysosome] + 357 lysine [lysosome] + 79 methionine [lysosome] + 224 phenylalanine [lysosome] + 4560 Pi [lysosome] + 171 proline [lysosome] + 392 serine [lysosome] + 300 threonine [lysosome] + 37 tryptophan [lysosome] + 151 tyrosine [lysosome] + 252 valine [lysosome]
   Genes: NAPSA

86. (No9)
   5.5556e-06 prot_P07711 [extracellular] + pmet_HMR_5265 [lysosome] → 4560 ADP [lysosome] + 275 alanine [lysosome] + 150 arginine [lysosome] + 247 asparagine [lysosome] + 233 aspartate [lysosome] + 25 cysteine [lysosome] + 298 glutamate [lysosome] + 230 glutamine [lysosome] + 207 glycine [lysosome] + 4584 H+ [lysosome] + 115 histidine [lysosome] + 285 isoleucine [lysosome] + 533 leucine [lysosome] + 357 lysine [lysosome] + 79 methionine [lysosome] + 224 phenylalanine [lysosome] + 4560 Pi [lysosome] + 171 proline [lysosome] + 392 serine [lysosome] + 300 threonine [lysosome] + 37 tryptophan [lysosome] + 151 tyrosine [lysosome] + 252 valine [lysosome]
   Genes: CTSL

87. (No10)
   1.7806e-06 prot_O60911 [extracellular] + pmet_HMR_5265 [lysosome] → 4560 ADP [lysosome] + 275 alanine [lysosome] + 150 arginine [lysosome] + 247 asparagine [lysosome] + 233 aspartate [lysosome] + 25 cysteine [lysosome] + 298 glutamate [lysosome] + 230 glutamine [lysosome] + 207 glycine [lysosome] + 4584 H+ [lysosome] + 115 histidine [lysosome] + 285 isoleucine [lysosome] + 533 leucine [lysosome] + 357 lysine [lysosome] + 79 methionine [lysosome] + 224 phenylalanine [lysosome] + 4560 Pi [lysosome] + 171 proline [lysosome] + 392 serine [lysosome] + 300 threonine [lysosome] + 37 tryptophan [lysosome] + 151 tyrosine [lysosome] + 252 valine [lysosome]
   Genes: CTSV

88. (No11)
   3.0525e-06 prot_P43235 [extracellular] + pmet_HMR_5265 [lysosome] → 4560 ADP [lysosome] + 275 alanine [lysosome] + 150 arginine [lysosome] + 247 asparagine [lysosome] + 233 aspartate [lysosome] + 25 cysteine [lysosome] + 298 glutamate [lysosome] + 230 glutamine [lysosome] + 207 glycine [lysosome] + 4584 H+ [lysosome] + 115 histidine [lysosome] + 285 isoleucine [lysosome] + 533 leucine [lysosome] + 357 lysine [lysosome] + 79 methionine [lysosome] + 224 phenylalanine [lysosome] + 4560 Pi [lysosome] + 171 proline [lysosome] + 392 serine [lysosome] + 300 threonine [lysosome] + 37 tryptophan [lysosome] + 151 tyrosine [lysosome] + 252 valine [lysosome]
   Genes: CTSK

89. (No12)
   6.3131e-06 prot_P25774 [extracellular] + pmet_HMR_5265 [lysosome] → 4560 ADP [lysosome] + 275 alanine [lysosome] + 150 arginine [lysosome] + 247 asparagine [lysosome] + 233 aspartate [lysosome] + 25 cysteine [lysosome] + 298 glutamate [lysosome] + 230 glutamine [lysosome] + 207 glycine [lysosome] + 4584 H+ [lysosome] + 115 histidine [lysosome] + 285 isoleucine [lysosome] + 533 leucine [lysosome] + 357 lysine [lysosome] + 79 methionine [lysosome] + 224 phenylalanine [lysosome] + 4560 Pi [lysosome] + 171 proline [lysosome] + 392 serine [lysosome] + 300 threonine [lysosome] + 37 tryptophan [lysosome] + 151 tyrosine [lysosome] + 252 valine [lysosome]
   Genes: CTSS

90. (No13)
   7.6313e-07 prot_P07858 [extracellular] + pmet_HMR_5265 [lysosome] → 4560 ADP [lysosome] + 275 alanine [lysosome] + 150 arginine [lysosome] + 247 asparagine [lysosome] + 233 aspartate [lysosome] + 25 cysteine [lysosome] + 298 glutamate [lysosome] + 230 glutamine [lysosome] + 207 glycine [lysosome] + 4584 H+ [lysosome] + 115 histidine [lysosome] + 285 isoleucine [lysosome] + 533 leucine [lysosome] + 357 lysine [lysosome] + 79 methionine [lysosome] + 224 phenylalanine [lysosome] + 4560 Pi [lysosome] + 171 proline [lysosome] + 392 serine [lysosome] + 300 threonine [lysosome] + 37 tryptophan [lysosome] + 151 tyrosine [lysosome] + 252 valine [lysosome]
   Genes: CTSB

91. (No14)
   6.6677e-06 prot_O14773 [extracellular] + pmet_HMR_5265 [lysosome] → 4560 ADP [lysosome] + 275 alanine [lysosome] + 150 arginine [lysosome] + 247 asparagine [lysosome] + 233 aspartate [lysosome] + 25 cysteine [lysosome] + 298 glutamate [lysosome] + 230 glutamine [lysosome] + 207 glycine [lysosome] + 4584 H+ [lysosome] + 115 histidine [lysosome] + 285 isoleucine [lysosome] + 533 leucine [lysosome] + 357 lysine [lysosome] + 79 methionine [lysosome] + 224 phenylalanine [lysosome] + 4560 Pi [lysosome] + 171 proline [lysosome] + 392 serine [lysosome] + 300 threonine [lysosome] + 37 tryptophan [lysosome] + 151 tyrosine [lysosome] + 252 valine [lysosome]
   Genes: TPP1

92. (No15)
   7.6313e-07 prot_P56202 [extracellular] + pmet_HMR_5265 [lysosome] → 4560 ADP [lysosome] + 275 alanine [lysosome] + 150 arginine [lysosome] + 247 asparagine [lysosome] + 233 aspartate [lysosome] + 25 cysteine [lysosome] + 298 glutamate [lysosome] + 230 glutamine [lysosome] + 207 glycine [lysosome] + 4584 H+ [lysosome] + 115 histidine [lysosome] + 285 isoleucine [lysosome] + 533 leucine [lysosome] + 357 lysine [lysosome] + 79 methionine [lysosome] + 224 phenylalanine [lysosome] + 4560 Pi [lysosome] + 171 proline [lysosome] + 392 serine [lysosome] + 300 threonine [lysosome] + 37 tryptophan [lysosome] + 151 tyrosine [lysosome] + 252 valine [lysosome]
   Genes: CTSW

93. (No16)
   9.5785e-05 prot_Q9UBX1 [extracellular] + pmet_HMR_5265 [lysosome] → 4560 ADP [lysosome] + 275 alanine [lysosome] + 150 arginine [lysosome] + 247 asparagine [lysosome] + 233 aspartate [lysosome] + 25 cysteine [lysosome] + 298 glutamate [lysosome] + 230 glutamine [lysosome] + 207 glycine [lysosome] + 4584 H+ [lysosome] + 115 histidine [lysosome] + 285 isoleucine [lysosome] + 533 leucine [lysosome] + 357 lysine [lysosome] + 79 methionine [lysosome] + 224 phenylalanine [lysosome] + 4560 Pi [lysosome] + 171 proline [lysosome] + 392 serine [lysosome] + 300 threonine [lysosome] + 37 tryptophan [lysosome] + 151 tyrosine [lysosome] + 252 valine [lysosome]
   Genes: CTSF

94. (No17)
   7.716e-07 prot_P14091 [extracellular] + pmet_HMR_5265 [lysosome] → 4560 ADP [lysosome] + 275 alanine [lysosome] + 150 arginine [lysosome] + 247 asparagine [lysosome] + 233 aspartate [lysosome] + 25 cysteine [lysosome] + 298 glutamate [lysosome] + 230 glutamine [lysosome] + 207 glycine [lysosome] + 4584 H+ [lysosome] + 115 histidine [lysosome] + 285 isoleucine [lysosome] + 533 leucine [lysosome] + 357 lysine [lysosome] + 79 methionine [lysosome] + 224 phenylalanine [lysosome] + 4560 Pi [lysosome] + 171 proline [lysosome] + 392 serine [lysosome] + 300 threonine [lysosome] + 37 tryptophan [lysosome] + 151 tyrosine [lysosome] + 252 valine [lysosome]
   Genes: CTSE

95. (No18)
   7.6313e-07 prot_P43234 [extracellular] + pmet_HMR_5265 [lysosome] → 4560 ADP [lysosome] + 275 alanine [lysosome] + 150 arginine [lysosome] + 247 asparagine [lysosome] + 233 aspartate [lysosome] + 25 cysteine [lysosome] + 298 glutamate [lysosome] + 230 glutamine [lysosome] + 207 glycine [lysosome] + 4584 H+ [lysosome] + 115 histidine [lysosome] + 285 isoleucine [lysosome] + 533 leucine [lysosome] + 357 lysine [lysosome] + 79 methionine [lysosome] + 224 phenylalanine [lysosome] + 4560 Pi [lysosome] + 171 proline [lysosome] + 392 serine [lysosome] + 300 threonine [lysosome] + 37 tryptophan [lysosome] + 151 tyrosine [lysosome] + 252 valine [lysosome]
   Genes: CTSO

96. (arm)
   2673 ATP + fibrinogen + 5346 H2O → pmet_HMR_5272  (lysosome)
   Genes: CTSA or CTSG or LGMN or CTSZ or CTSH or CTSC or CTSD or NAPSA or CTSL or CTSV or CTSK or CTSS or CTSB or TPP1 or CTSW or CTSF or CTSE or CTSO

97. (No1)
   1.5632e-07 prot_P10619 [extracellular] + pmet_HMR_5272 [lysosome] → 2673 ADP [lysosome] + 134 alanine [lysosome] + 134 arginine [lysosome] + 138 asparagine [lysosome] + 176 aspartate [lysosome] + 48 cysteine [lysosome] + 186 glutamate [lysosome] + 110 glutamine [lysosome] + 262 glycine [lysosome] + 2747 H+ [lysosome] + 62 histidine [lysosome] + 104 isoleucine [lysosome] + 166 leucine [lysosome] + 154 lysine [lysosome] + 48 methionine [lysosome] + 98 phenylalanine [lysosome] + 2673 Pi [lysosome] + 114 proline [lysosome] + 278 serine [lysosome] + 182 threonine [lysosome] + 60 tryptophan [lysosome] + 98 tyrosine [lysosome] + 122 valine [lysosome]
   Genes: CTSA

98. (No2)
   2.7778e-06 prot_P08311 [extracellular] + pmet_HMR_5272 [lysosome] → 2673 ADP [lysosome] + 134 alanine [lysosome] + 134 arginine [lysosome] + 138 asparagine [lysosome] + 176 aspartate [lysosome] + 48 cysteine [lysosome] + 186 glutamate [lysosome] + 110 glutamine [lysosome] + 262 glycine [lysosome] + 2747 H+ [lysosome] + 62 histidine [lysosome] + 104 isoleucine [lysosome] + 166 leucine [lysosome] + 154 lysine [lysosome] + 48 methionine [lysosome] + 98 phenylalanine [lysosome] + 2673 Pi [lysosome] + 114 proline [lysosome] + 278 serine [lysosome] + 182 threonine [lysosome] + 60 tryptophan [lysosome] + 98 tyrosine [lysosome] + 122 valine [lysosome]
   Genes: CTSG

99. (No3)
   6.0386e-06 prot_Q99538 [extracellular] + pmet_HMR_5272 [lysosome] → 2673 ADP [lysosome] + 134 alanine [lysosome] + 134 arginine [lysosome] + 138 asparagine [lysosome] + 176 aspartate [lysosome] + 48 cysteine [lysosome] + 186 glutamate [lysosome] + 110 glutamine [lysosome] + 262 glycine [lysosome] + 2747 H+ [lysosome] + 62 histidine [lysosome] + 104 isoleucine [lysosome] + 166 leucine [lysosome] + 154 lysine [lysosome] + 48 methionine [lysosome] + 98 phenylalanine [lysosome] + 2673 Pi [lysosome] + 114 proline [lysosome] + 278 serine [lysosome] + 182 threonine [lysosome] + 60 tryptophan [lysosome] + 98 tyrosine [lysosome] + 122 valine [lysosome]
   Genes: LGMN

100. (No4)
   4.5687e-05 prot_Q9UBR2 [extracellular] + pmet_HMR_5272 [lysosome] → 2673 ADP [lysosome] + 134 alanine [lysosome] + 134 arginine [lysosome] + 138 asparagine [lysosome] + 176 aspartate [lysosome] + 48 cysteine [lysosome] + 186 glutamate [lysosome] + 110 glutamine [lysosome] + 262 glycine [lysosome] + 2747 H+ [lysosome] + 62 histidine [lysosome] + 104 isoleucine [lysosome] + 166 leucine [lysosome] + 154 lysine [lysosome] + 48 methionine [lysosome] + 98 phenylalanine [lysosome] + 2673 Pi [lysosome] + 114 proline [lysosome] + 278 serine [lysosome] + 182 threonine [lysosome] + 60 tryptophan [lysosome] + 98 tyrosine [lysosome] + 122 valine [lysosome]
   Genes: CTSZ

101. (No5)
   0.00010979 prot_P09668 [extracellular] + pmet_HMR_5272 [lysosome] → 2673 ADP [lysosome] + 134 alanine [lysosome] + 134 arginine [lysosome] + 138 asparagine [lysosome] + 176 aspartate [lysosome] + 48 cysteine [lysosome] + 186 glutamate [lysosome] + 110 glutamine [lysosome] + 262 glycine [lysosome] + 2747 H+ [lysosome] + 62 histidine [lysosome] + 104 isoleucine [lysosome] + 166 leucine [lysosome] + 154 lysine [lysosome] + 48 methionine [lysosome] + 98 phenylalanine [lysosome] + 2673 Pi [lysosome] + 114 proline [lysosome] + 278 serine [lysosome] + 182 threonine [lysosome] + 60 tryptophan [lysosome] + 98 tyrosine [lysosome] + 122 valine [lysosome]
   Genes: CTSH

102. (No6)
   9.4805e-07 prot_P53634 [extracellular] + pmet_HMR_5272 [lysosome] → 2673 ADP [lysosome] + 134 alanine [lysosome] + 134 arginine [lysosome] + 138 asparagine [lysosome] + 176 aspartate [lysosome] + 48 cysteine [lysosome] + 186 glutamate [lysosome] + 110 glutamine [lysosome] + 262 glycine [lysosome] + 2747 H+ [lysosome] + 62 histidine [lysosome] + 104 isoleucine [lysosome] + 166 leucine [lysosome] + 154 lysine [lysosome] + 48 methionine [lysosome] + 98 phenylalanine [lysosome] + 2673 Pi [lysosome] + 114 proline [lysosome] + 278 serine [lysosome] + 182 threonine [lysosome] + 60 tryptophan [lysosome] + 98 tyrosine [lysosome] + 122 valine [lysosome]
   Genes: CTSC

103. (No7)
   0.19841 prot_P07339 [extracellular] + pmet_HMR_5272 [lysosome] → 2673 ADP [lysosome] + 134 alanine [lysosome] + 134 arginine [lysosome] + 138 asparagine [lysosome] + 176 aspartate [lysosome] + 48 cysteine [lysosome] + 186 glutamate [lysosome] + 110 glutamine [lysosome] + 262 glycine [lysosome] + 2747 H+ [lysosome] + 62 histidine [lysosome] + 104 isoleucine [lysosome] + 166 leucine [lysosome] + 154 lysine [lysosome] + 48 methionine [lysosome] + 98 phenylalanine [lysosome] + 2673 Pi [lysosome] + 114 proline [lysosome] + 278 serine [lysosome] + 182 threonine [lysosome] + 60 tryptophan [lysosome] + 98 tyrosine [lysosome] + 122 valine [lysosome]
   Genes: CTSD

104. (No8)
   0.19841 prot_O96009 [extracellular] + pmet_HMR_5272 [lysosome] → 2673 ADP [lysosome] + 134 alanine [lysosome] + 134 arginine [lysosome] + 138 asparagine [lysosome] + 176 aspartate [lysosome] + 48 cysteine [lysosome] + 186 glutamate [lysosome] + 110 glutamine [lysosome] + 262 glycine [lysosome] + 2747 H+ [lysosome] + 62 histidine [lysosome] + 104 isoleucine [lysosome] + 166 leucine [lysosome] + 154 lysine [lysosome] + 48 methionine [lysosome] + 98 phenylalanine [lysosome] + 2673 Pi [lysosome] + 114 proline [lysosome] + 278 serine [lysosome] + 182 threonine [lysosome] + 60 tryptophan [lysosome] + 98 tyrosine [lysosome] + 122 valine [lysosome]
   Genes: NAPSA

105. (No9)
   5.5556e-06 prot_P07711 [extracellular] + pmet_HMR_5272 [lysosome] → 2673 ADP [lysosome] + 134 alanine [lysosome] + 134 arginine [lysosome] + 138 asparagine [lysosome] + 176 aspartate [lysosome] + 48 cysteine [lysosome] + 186 glutamate [lysosome] + 110 glutamine [lysosome] + 262 glycine [lysosome] + 2747 H+ [lysosome] + 62 histidine [lysosome] + 104 isoleucine [lysosome] + 166 leucine [lysosome] + 154 lysine [lysosome] + 48 methionine [lysosome] + 98 phenylalanine [lysosome] + 2673 Pi [lysosome] + 114 proline [lysosome] + 278 serine [lysosome] + 182 threonine [lysosome] + 60 tryptophan [lysosome] + 98 tyrosine [lysosome] + 122 valine [lysosome]
   Genes: CTSL

106. (No10)
   1.7806e-06 prot_O60911 [extracellular] + pmet_HMR_5272 [lysosome] → 2673 ADP [lysosome] + 134 alanine [lysosome] + 134 arginine [lysosome] + 138 asparagine [lysosome] + 176 aspartate [lysosome] + 48 cysteine [lysosome] + 186 glutamate [lysosome] + 110 glutamine [lysosome] + 262 glycine [lysosome] + 2747 H+ [lysosome] + 62 histidine [lysosome] + 104 isoleucine [lysosome] + 166 leucine [lysosome] + 154 lysine [lysosome] + 48 methionine [lysosome] + 98 phenylalanine [lysosome] + 2673 Pi [lysosome] + 114 proline [lysosome] + 278 serine [lysosome] + 182 threonine [lysosome] + 60 tryptophan [lysosome] + 98 tyrosine [lysosome] + 122 valine [lysosome]
   Genes: CTSV

107. (No11)
   3.0525e-06 prot_P43235 [extracellular] + pmet_HMR_5272 [lysosome] → 2673 ADP [lysosome] + 134 alanine [lysosome] + 134 arginine [lysosome] + 138 asparagine [lysosome] + 176 aspartate [lysosome] + 48 cysteine [lysosome] + 186 glutamate [lysosome] + 110 glutamine [lysosome] + 262 glycine [lysosome] + 2747 H+ [lysosome] + 62 histidine [lysosome] + 104 isoleucine [lysosome] + 166 leucine [lysosome] + 154 lysine [lysosome] + 48 methionine [lysosome] + 98 phenylalanine [lysosome] + 2673 Pi [lysosome] + 114 proline [lysosome] + 278 serine [lysosome] + 182 threonine [lysosome] + 60 tryptophan [lysosome] + 98 tyrosine [lysosome] + 122 valine [lysosome]
   Genes: CTSK

108. (No12)
   6.3131e-06 prot_P25774 [extracellular] + pmet_HMR_5272 [lysosome] → 2673 ADP [lysosome] + 134 alanine [lysosome] + 134 arginine [lysosome] + 138 asparagine [lysosome] + 176 aspartate [lysosome] + 48 cysteine [lysosome] + 186 glutamate [lysosome] + 110 glutamine [lysosome] + 262 glycine [lysosome] + 2747 H+ [lysosome] + 62 histidine [lysosome] + 104 isoleucine [lysosome] + 166 leucine [lysosome] + 154 lysine [lysosome] + 48 methionine [lysosome] + 98 phenylalanine [lysosome] + 2673 Pi [lysosome] + 114 proline [lysosome] + 278 serine [lysosome] + 182 threonine [lysosome] + 60 tryptophan [lysosome] + 98 tyrosine [lysosome] + 122 valine [lysosome]
   Genes: CTSS

109. (No13)
   7.6313e-07 prot_P07858 [extracellular] + pmet_HMR_5272 [lysosome] → 2673 ADP [lysosome] + 134 alanine [lysosome] + 134 arginine [lysosome] + 138 asparagine [lysosome] + 176 aspartate [lysosome] + 48 cysteine [lysosome] + 186 glutamate [lysosome] + 110 glutamine [lysosome] + 262 glycine [lysosome] + 2747 H+ [lysosome] + 62 histidine [lysosome] + 104 isoleucine [lysosome] + 166 leucine [lysosome] + 154 lysine [lysosome] + 48 methionine [lysosome] + 98 phenylalanine [lysosome] + 2673 Pi [lysosome] + 114 proline [lysosome] + 278 serine [lysosome] + 182 threonine [lysosome] + 60 tryptophan [lysosome] + 98 tyrosine [lysosome] + 122 valine [lysosome]
   Genes: CTSB

110. (No14)
   6.6677e-06 prot_O14773 [extracellular] + pmet_HMR_5272 [lysosome] → 2673 ADP [lysosome] + 134 alanine [lysosome] + 134 arginine [lysosome] + 138 asparagine [lysosome] + 176 aspartate [lysosome] + 48 cysteine [lysosome] + 186 glutamate [lysosome] + 110 glutamine [lysosome] + 262 glycine [lysosome] + 2747 H+ [lysosome] + 62 histidine [lysosome] + 104 isoleucine [lysosome] + 166 leucine [lysosome] + 154 lysine [lysosome] + 48 methionine [lysosome] + 98 phenylalanine [lysosome] + 2673 Pi [lysosome] + 114 proline [lysosome] + 278 serine [lysosome] + 182 threonine [lysosome] + 60 tryptophan [lysosome] + 98 tyrosine [lysosome] + 122 valine [lysosome]
   Genes: TPP1

111. (No15)
   7.6313e-07 prot_P56202 [extracellular] + pmet_HMR_5272 [lysosome] → 2673 ADP [lysosome] + 134 alanine [lysosome] + 134 arginine [lysosome] + 138 asparagine [lysosome] + 176 aspartate [lysosome] + 48 cysteine [lysosome] + 186 glutamate [lysosome] + 110 glutamine [lysosome] + 262 glycine [lysosome] + 2747 H+ [lysosome] + 62 histidine [lysosome] + 104 isoleucine [lysosome] + 166 leucine [lysosome] + 154 lysine [lysosome] + 48 methionine [lysosome] + 98 phenylalanine [lysosome] + 2673 Pi [lysosome] + 114 proline [lysosome] + 278 serine [lysosome] + 182 threonine [lysosome] + 60 tryptophan [lysosome] + 98 tyrosine [lysosome] + 122 valine [lysosome]
   Genes: CTSW

112. (No16)
   9.5785e-05 prot_Q9UBX1 [extracellular] + pmet_HMR_5272 [lysosome] → 2673 ADP [lysosome] + 134 alanine [lysosome] + 134 arginine [lysosome] + 138 asparagine [lysosome] + 176 aspartate [lysosome] + 48 cysteine [lysosome] + 186 glutamate [lysosome] + 110 glutamine [lysosome] + 262 glycine [lysosome] + 2747 H+ [lysosome] + 62 histidine [lysosome] + 104 isoleucine [lysosome] + 166 leucine [lysosome] + 154 lysine [lysosome] + 48 methionine [lysosome] + 98 phenylalanine [lysosome] + 2673 Pi [lysosome] + 114 proline [lysosome] + 278 serine [lysosome] + 182 threonine [lysosome] + 60 tryptophan [lysosome] + 98 tyrosine [lysosome] + 122 valine [lysosome]
   Genes: CTSF

113. (No17)
   7.716e-07 prot_P14091 [extracellular] + pmet_HMR_5272 [lysosome] → 2673 ADP [lysosome] + 134 alanine [lysosome] + 134 arginine [lysosome] + 138 asparagine [lysosome] + 176 aspartate [lysosome] + 48 cysteine [lysosome] + 186 glutamate [lysosome] + 110 glutamine [lysosome] + 262 glycine [lysosome] + 2747 H+ [lysosome] + 62 histidine [lysosome] + 104 isoleucine [lysosome] + 166 leucine [lysosome] + 154 lysine [lysosome] + 48 methionine [lysosome] + 98 phenylalanine [lysosome] + 2673 Pi [lysosome] + 114 proline [lysosome] + 278 serine [lysosome] + 182 threonine [lysosome] + 60 tryptophan [lysosome] + 98 tyrosine [lysosome] + 122 valine [lysosome]
   Genes: CTSE

114. (No18)
   7.6313e-07 prot_P43234 [extracellular] + pmet_HMR_5272 [lysosome] → 2673 ADP [lysosome] + 134 alanine [lysosome] + 134 arginine [lysosome] + 138 asparagine [lysosome] + 176 aspartate [lysosome] + 48 cysteine [lysosome] + 186 glutamate [lysosome] + 110 glutamine [lysosome] + 262 glycine [lysosome] + 2747 H+ [lysosome] + 62 histidine [lysosome] + 104 isoleucine [lysosome] + 166 leucine [lysosome] + 154 lysine [lysosome] + 48 methionine [lysosome] + 98 phenylalanine [lysosome] + 2673 Pi [lysosome] + 114 proline [lysosome] + 278 serine [lysosome] + 182 threonine [lysosome] + 60 tryptophan [lysosome] + 98 tyrosine [lysosome] + 122 valine [lysosome]
   Genes: CTSO

Subsystem: Protein degradation